Lactobacillus oris PB013-T2-3 (Tjmoutinho/Lactobacillus): Ubiquinone and other terpenoid-quinone biosynthesis
Organism: Limosilactobacillus oris
9 reactions and 3 genes.
The model file names no subsystems; reactions are grouped by the subsystem or pathway that their identifiers have in BiGG, VMH, KEGG or MetaCyc, so a group may be only a fragment of its pathway.

- 2-Oxoglutarate + L-Tyrosine ⇌ L-Glutamate + p-hydroxyphenylpyruvate in the cytosol. L-Tyrosine:2-oxoglutarate aminotransferase (EC 2.6.1.1, 2.6.1.5, 2.6.1.57), encoded by 908339_._3_._peg_._61.
- ATP + CoA + Succinylbenzoate → PPi + AMP + H+ + Succinylbenzoyl-CoA in the cytosol. O-Succinylbenzoate:CoA ligase (AMP-forming) (EC 6.2.1.26), encoded by 908339_._3_._peg_._1069.
- H+ + Succinylbenzoyl-CoA → H2O + 1,4-Dihydroxy-2-naphthoyl-CoA in the cytosol. 4-(2-carboxyphenyl)-4-oxobutanoyl-CoA dehydratase (cyclizing) (EC 4.1.3.36), encoded by 908339_._3_._peg_._1068.
- S-Adenosyl-L-methionine + 2-Octaprenyl-6-methoxy-1,4-benzoquinone → S-Adenosyl-homocysteine + H+ + 2-Octaprenyl-3-methyl-6-methoxy-1,4-benzoquinone in the cytosol. rxn03397_c (EC 2.1.1.201), no gene assigned.
- NADPH + O2 + H+ + 2-Octaprenyl-3-methyl-6-methoxy-1,4-benzoquinone → H2O + NADP + 2-Octaprenyl-3-methyl-5-hydroxy-6-methoxy-1,4-benzoquinone in the cytosol. 2-Octaprenyl-3-methyl-6-methoxy-1,4-benzoquinone ,NADPH2:oxygen oxidoreductase (EC 1.14.13.-), no gene assigned.
- S-Adenosyl-L-methionine + 2-Octaprenyl-3-methyl-5-hydroxy-6-methoxy-1,4-benzoquinone → S-Adenosyl-homocysteine + H+ + Ubiquinone-8 in the cytosol. 3-demethylubiquinone-9 3-o-methyltransferase (EC 2.1.1.64), no gene assigned.
- S-Adenosyl-L-methionine + 2-Octaprenyl-6-hydroxyphenol → S-Adenosyl-homocysteine + H+ + 2-Octaprenyl-6-methoxyphenol in the cytosol. S-adenosyl-L-methionine:3-(all-trans-octaprenyl)benzene-1,2-diol 2-O-methyltransferase (EC 2.1.1.222), no gene assigned.
- 4-Hydroxybenzoate + Farnesylfarnesylgeraniol → PPi + H+ + 3-Octaprenyl-4-hydroxybenzoate in the cytosol. all-trans-octaprenyl-diphosphate:4-hydroxybenzoate 3-octaprenyltransferase (EC 2.5.1.-, 2.5.1.39), no gene assigned.
- H+ + 3-Octaprenyl-4-hydroxybenzoate → CO2 + 2-Octaprenylphenol in the cytosol. 3-octaprenyl-4-hydroxybenzoate carboxy-lyase (EC 4.1.1.-), no gene assigned.